One subsystem of blankName (QuantitativeBiology/ai-hackathon-humangem), a genome-scale metabolic model of Homo sapiens: 35 reactions and 63 genes.

1. linoleate:oxygen 9-oxidoreductase
   linoleate + O2 -> 9(S)-HPODE  (cytosol)

2. MAR02438, EC 1.14.99.1
   9(S)-HPODE + H+ + NADPH <-> 9-hydroxyoctadecadienoate + H2O + NADP+  (cytosol)
   Genes: PTGS2 or PTGS1

3. linoleate:oxygen 11S-oxidoreductase, EC 1.13.11.45
   linoleate + O2 -> 11-HpODE  (cytosol)
   Evidence: PMID 11686005

4. Linoleate:oxygen 13-oxidoreductase, EC 1.13.11.12, 1.13.11.33
   linoleate + O2 -> 13(S)-HPODE  (cytosol)
   Genes: ALOX15 or ALOX15B

5. MAR02441, EC 1.11.1.9
   13(S)-HPODE + H+ + NADPH -> 13(S)-HODE + H2O + NADP+  (cytosol)
   Genes: GPX7 or PRDX6 or GPX8 or GPX4 or GPX2 or GPX6 or GPX3 or GPX5 or GPX1

6. MAR02442
   13(S)-HPODE + H2O <-> 4-hydroperoxy-2-nonenal + nonanoic acid  (cytosol)
   Evidence: PMID 11408659, 11686005

7. MAR02453
   4-hydroperoxy-2-nonenal <-> 4-oxo-2-nonenal + H2O  (cytosol)
   Evidence: PMID 11408659, 11686005

8. MAR02451
   1-hydroperoxy-8-carboxyoctyl-3,4-epoxynon-(2E)-enyl-ether <-> 4-oxo-2-nonenal + azelaic acid + 3 H+  (cytosol)
   Evidence: PMID 11686005, 11408659

9. MAR02452
   1-hydroperoxy-8-carboxyoctyl-3,4-epoxynon-(2E)-enyl-ether <-> 3,4-epoxynonanal + azelaic acid + H+  (cytosol)
   Evidence: PMID 11686005, 11408659

10. MAR02454
   3,4-epoxynonanal <-> 4-hydroxy-2-nonenal  (cytosol)
   Evidence: PMID 11686005, 11408659

11. MAR02443
   13(S)-HPODE + ferricytochrome C + H+ <-> 13-oxy-radical-octadecadienoate + ferrocytochrome C + H2O  (cytosol)

12. MAR02444
   13-oxo-(9Z,11E)-tridecadienoate + pentyl radical <-> 13-oxy-radical-octadecadienoate  (cytosol)
   Evidence: PMID 11742529

13. MAR02445
   12,13-epoxylinoleic acid-radical <-> 13-oxy-radical-octadecadienoate  (cytosol)
   Evidence: PMID 11742529

14. MAR02447
   12,13-epoxy-9-alkoxy-(10E)-octadecenoate + ferricytochrome C + H2O <-> 12,13-epoxy-9-hydroperoxy-(10E)-octadecenoate + ferrocytochrome C + H+  (cytosol)

15. MAR02446
   12,13-epoxy-9-hydroperoxy-(10E)-octadecenoate + monodehydroascorbate <-> 12,13-epoxylinoleic acid-radical + ascorbate + O2  (cytosol)
   Evidence: PMID 11742529

16. MAR02455, EC 1.14.14.1
   H+ + linoleate + NADPH + O2 -> 9(10)-EpOME + H2O + NADP+  (cytosol)
   Genes: CYP3A43 or CYP2D6 or CYP3A5 or CYP2C18 or CYP2E1 or CYP2J2 or CYP19A1 or CYP1B1 or CYP2C9 or CYP2C8 or CYP1A1 or CYP1A2 or CYP4B1 or CYP2U1 or CYP3A4 or CYP3A7 or CYP2C19 or CYP2S1 or CYP4F11 or CYP4Z1 or CYP4F12 or CYP4X1 or CYP4F8 or CYP2B6 or CYP2F1 or CYP2A13 or CYP2A7 or CYP2A6

17. 9(10)-EpOME hydrolase, EC 3.3.2.9, 3.3.2.10
   9(10)-EpOME + H2O <-> 9,10-hydroxyoctadec-12(Z)-enoate  (cytosol)
   Genes: EPHX2 or EPHX1
   Evidence: PMID 10933884

18. MAR02461, EC 2.4.1.17
   9,10-hydroxyoctadec-12(Z)-enoate + UDP-glucuronate <-> 9-hydroxy-10-O-D-glucuronoside-(12Z)-octadecenoate + H+ + UDP  (cytosol)
   Genes: UGT2B10 or UGT2A3 or UGT2B28 or UGT3A1 or UGT2B4 or UGT1A6 or UGT3A2 or UGT2B7 or UGT2A1 or UGT2B15 or UGT2B17 or UGT2B11 or UGT1A5 or UGT1A9 or UGT1A1 or UGT1A8 or UGT1A10 or UGT1A3 or UGT1A7 or UGT1A4
   Evidence: PMID 10933884

19. MAR02463, EC 2.4.1.17
   10-hydroxy-octadec-(12Z)-enoate-9-beta-D-glucuronide + H+ + UDP <-> 9,10-hydroxyoctadec-12(Z)-enoate + UDP-glucuronate  (cytosol)
   Genes: UGT2B10 or UGT2A3 or UGT2B28 or UGT3A1 or UGT2B4 or UGT1A6 or UGT3A2 or UGT2B7 or UGT2A1 or UGT2B15 or UGT2B17 or UGT2B11 or UGT1A5 or UGT1A9 or UGT1A1 or UGT1A8 or UGT1A10 or UGT1A3 or UGT1A7 or UGT1A4
   Evidence: PMID 10933884

20. MAR02467, EC 2.4.1.17
   12,13-hydroxyoctadec-9(z)-enoate + UDP-glucuronate <-> 12-hydroxy-13-O-D-glucuronoside-octadec-(9Z)-enoate + H+ + UDP  (cytosol)
   Genes: UGT2B10 or UGT2A3 or UGT2B28 or UGT3A1 or UGT2B4 or UGT1A6 or UGT3A2 or UGT2B7 or UGT2A1 or UGT2B15 or UGT2B17 or UGT2B11 or UGT1A5 or UGT1A9 or UGT1A1 or UGT1A8 or UGT1A10 or UGT1A3 or UGT1A7 or UGT1A4
   Evidence: PMID 10933884

21. MAR02469, EC 2.4.1.17
   12,13-hydroxyoctadec-9(z)-enoate + UDP-glucuronate <-> 12-O-D-glucuronoside-13-hydroxyoctadec-(9Z)-enoate + H+ + UDP  (cytosol)
   Genes: UGT2B10 or UGT2A3 or UGT2B28 or UGT3A1 or UGT2B4 or UGT1A6 or UGT3A2 or UGT2B7 or UGT2A1 or UGT2B15 or UGT2B17 or UGT2B11 or UGT1A5 or UGT1A9 or UGT1A1 or UGT1A8 or UGT1A10 or UGT1A3 or UGT1A7 or UGT1A4
   Evidence: PMID 10933884

22. MAR02456, EC 1.14.14.1
   H+ + linoleate + NADPH + O2 -> 9(10)-EpOME + H2O + NADP+  (endoplasmic reticulum)
   Genes: CYP3A43 or CYP2D6 or CYP3A5 or CYP2C18 or CYP2E1 or CYP2J2 or CYP19A1 or CYP1B1 or CYP2C9 or CYP2C8 or CYP1A1 or CYP1A2 or CYP4B1 or CYP2U1 or CYP3A4 or CYP3A7 or CYP2C19 or CYP2S1 or CYP4F11 or CYP4Z1 or CYP4F12 or CYP4X1 or CYP4F8 or CYP2B6 or CYP2F1 or CYP2A13 or CYP2A7 or CYP2A6

23. 9(10)-EpOME hydrolase, EC 3.3.2.9, 3.3.2.10
   9(10)-EpOME + H2O <-> 9,10-hydroxyoctadec-12(Z)-enoate  (endoplasmic reticulum)
   Genes: EPHX2 or EPHX1
   Evidence: PMID 10933884

24. MAR02462, EC 2.4.1.17
   9,10-hydroxyoctadec-12(Z)-enoate + UDP-glucuronate -> 9-hydroxy-10-O-D-glucuronoside-(12Z)-octadecenoate + H+ + UDP  (endoplasmic reticulum)
   Genes: UGT2B10 or UGT2A3 or UGT2B28 or UGT3A1 or UGT2B4 or UGT1A6 or UGT3A2 or UGT2B7 or UGT2A1 or UGT2B15 or UGT2B17 or UGT2B11 or UGT1A5 or UGT1A9 or UGT1A1 or UGT1A8 or UGT1A10 or UGT1A3 or UGT1A7 or UGT1A4
   Evidence: PMID 10933884

25. MAR02464, EC 2.4.1.17
   9,10-hydroxyoctadec-12(Z)-enoate + UDP-glucuronate -> 10-hydroxy-octadec-(12Z)-enoate-9-beta-D-glucuronide + H+ + UDP  (endoplasmic reticulum)
   Genes: UGT2B10 or UGT2A3 or UGT2B28 or UGT3A1 or UGT2B4 or UGT1A6 or UGT3A2 or UGT2B7 or UGT2A1 or UGT2B15 or UGT2B17 or UGT2B11 or UGT1A5 or UGT1A9 or UGT1A1 or UGT1A8 or UGT1A10 or UGT1A3 or UGT1A7 or UGT1A4
   Evidence: PMID 10933884

26. MAR02457, EC 1.14.14.1
   H+ + linoleate + NADPH + O2 -> 12(13)-EpOME + H2O + NADP+  (cytosol)
   Genes: CYP3A43 or CYP2D6 or CYP3A5 or CYP2C18 or CYP2E1 or CYP2J2 or CYP19A1 or CYP1B1 or CYP2C9 or CYP2C8 or CYP1A1 or CYP1A2 or CYP4B1 or CYP2U1 or CYP3A4 or CYP3A7 or CYP2C19 or CYP2S1 or CYP4F11 or CYP4Z1 or CYP4F12 or CYP4X1 or CYP4F8 or CYP2B6 or CYP2F1 or CYP2A13 or CYP2A7 or CYP2A6

27. MAR02465, EC 3.3.2.9, 3.3.2.10
   12(13)-EpOME + H2O <-> 12,13-hydroxyoctadec-9(z)-enoate  (cytosol)
   Genes: EPHX2 or EPHX1
   Evidence: PMID 10933884

28. MAR02458, EC 1.14.14.1
   H+ + linoleate + NADPH + O2 -> 12(13)-EpOME + H2O + NADP+  (endoplasmic reticulum)
   Genes: CYP3A43 or CYP2D6 or CYP3A5 or CYP2C18 or CYP2E1 or CYP2J2 or CYP19A1 or CYP1B1 or CYP2C9 or CYP2C8 or CYP1A1 or CYP1A2 or CYP4B1 or CYP2U1 or CYP3A4 or CYP3A7 or CYP2C19 or CYP2S1 or CYP4F11 or CYP4Z1 or CYP4F12 or CYP4X1 or CYP4F8 or CYP2B6 or CYP2F1 or CYP2A13 or CYP2A7 or CYP2A6

29. MAR02466, EC 3.3.2.9, 3.3.2.10
   12(13)-EpOME + H2O <-> 12,13-hydroxyoctadec-9(z)-enoate  (endoplasmic reticulum)
   Genes: EPHX2 or EPHX1
   Evidence: PMID 10933884

30. MAR02468, EC 2.4.1.17
   12,13-hydroxyoctadec-9(z)-enoate + UDP-glucuronate -> 12-hydroxy-13-O-D-glucuronoside-octadec-(9Z)-enoate + H+ + UDP  (endoplasmic reticulum)
   Genes: UGT2B10 or UGT2A3 or UGT2B28 or UGT3A1 or UGT2B4 or UGT1A6 or UGT3A2 or UGT2B7 or UGT2A1 or UGT2B15 or UGT2B17 or UGT2B11 or UGT1A5 or UGT1A9 or UGT1A1 or UGT1A8 or UGT1A10 or UGT1A3 or UGT1A7 or UGT1A4
   Evidence: PMID 10933884

31. MAR02470, EC 2.4.1.17
   12,13-hydroxyoctadec-9(z)-enoate + UDP-glucuronate -> 12-O-D-glucuronoside-13-hydroxyoctadec-(9Z)-enoate + H+ + UDP  (endoplasmic reticulum)
   Genes: UGT2B10 or UGT2A3 or UGT2B28 or UGT3A1 or UGT2B4 or UGT1A6 or UGT3A2 or UGT2B7 or UGT2A1 or UGT2B15 or UGT2B17 or UGT2B11 or UGT1A5 or UGT1A9 or UGT1A1 or UGT1A8 or UGT1A10 or UGT1A3 or UGT1A7 or UGT1A4
   Evidence: PMID 10933884

32. MAR02448
   12,13-epoxy-9-alkoxy-(10E)-octadecenoate + H+ <-> octanoate radical + trans-4,5-epoxy-(2E)-decenal  (cytosol)
   Evidence: PMID 11742529

33. MAR02449
   12,13-epoxy-9-alkoxy-(10E)-octadecenoate + H2O -> 9,10-12,13-diepoxy-octadecanoate + hydroxide  (cytosol)
   Evidence: PMID 11686005, 11408659

34. MAR02450
   9,10-12,13-diepoxy-octadecanoate + O2 -> 1-hydroperoxy-8-carboxyoctyl-3,4-epoxynon-(2E)-enyl-ether  (cytosol)
   Evidence: PMID 11686005, 11408659

35. MAR03830, EC 4.2.1.17
   9,10-12,13-diepoxy-octadecanoate -> 12,13-epoxy-9-alkoxy-(10E)-octadecenoate + H+  (cytosol)
   Evidence: PMID 11408659, 11686005

Subsystem: Linoleate metabolism